IAI1 (AuReMe/MeneVal): uracil degradation III
Organism: an organism or community that the file does not name
4 reactions and 2 genes.

reaction | equation | compartment | EC | gene rule | PMID
cyanase | carbamate + 2 H+ -> CO2 + ammonium | cytosol | - | - | -
monooxygenase of the alternative pyrimidine degradation pathway | uracil + dioxygen + FMNH2 + NADH -> NAD+ + (Z)-3-ureidoacrylate + FMN + H2O + H+ | cytosol | - | ECIAI1_1057 | -
R09983 | H+ + (Z)-3-aminoacrylate + H2O -> 3-oxopropanoate + ammonium | cytosol | - | - | -
oxidoreductase subunit of the alternative pyrimidine degradation pathway | 3-oxopropanoate + NADPH + H+ -> 3-hydroxypropanoate + NADP+ | cytosol | - | ECIAI1_1053 | -